bg11-EX_photon_e:5.41-13_a_sunrise_30Context_Model (extrevaro/e-merlin): Oxidative Phosphorylation
Organism: an organism or community that the file does not name
9 reactions and 24 genes.
The model file names no subsystems; reactions are grouped by the subsystem or pathway that their identifiers have in BiGG, VMH, KEGG or MetaCyc, so a group may be only a fragment of its pathway.

reaction | equation | compartment | EC | gene rule | PMID
NAD transhydrogenase | NADPH + NAD+ → NADP+ + NADH | cytosol | 1.6.1.1, 1.6.1.2, 1.6.1.3 | SGL_RS06815 and SGL_RS06840 | -
NADH dehydrogenase (ubiquinone-8 ) | H+ + NADH + Ubiquinone-8 → NAD+ + Ubiquinol-8 | cytosol | - | SGL_RS02610 or SGL_RS08115 or SGL_RS08135 or SGL_RS17540 | -
NADH dehydrogenase 2 (plastoquinone-8) (tilacoide) | H+ [cytosol] + NADH [cytosol] + Plastoquinone [thylakoid lumen] → NAD+ [cytosol] + Plastoquinol [thylakoid lumen] | several | - | SGL_RS08115 or SGL_RS08135 or SGL_RS17540 | -
Thioredoxin reductase (NADPH) | H+ + NADPH + Oxidized thioredoxin → NADP+ + Reduced thioredoxin | cytosol | 1.6.4.5, 1.8.1.9 | SGL_RS18325 | -
Polyphosphate kinase | ATP C10H12N5O13P3 + Diphosphate ⇌ ADP C10H12N5O10P2 + Inorganic triphosphate | cytosol | - | SGL_RS15845 | -
Cytochrome c oxidase, synechocystis (2 protons periplasm) | 4 H+ [cytosol] + 2 Plastocyanin(Cu+) [periplasm] + 0.5 O2 [periplasm] → 2 H+ [periplasm] + 2 Plastocyanin(Cu2+) [periplasm] + H2O [periplasm] | several | - | (SGL_RS05540 and SGL_RS05545 and SGL_RS05550) or (SGL_RS05540 and SGL_RS05545 and SGL_RS09080) or (SGL_RS05540 and SGL_RS05550 and SGL_RS09075) or (SGL_RS05540 and SGL_RS09075 and SGL_RS09080) or (SGL_RS05545 and SGL_RS05550 and SGL_RS09865) or (SGL_RS05545 and SGL_RS09080 and SGL_RS09865) or (SGL_RS05550 and SGL_RS09075 and SGL_RS09865) or (SGL_RS09075 and SGL_RS09080 and SGL_RS09865) | -
Cytochrome c oxidase, synechocystis (2 protons) | 4 H+ [cytosol] + 2 Ferrocytochrome c6 [periplasm] + 0.5 O2 [periplasm] → 2 H+ [periplasm] + 2 Ferricytochrome c6 [periplasm] + H2O [periplasm] | several | - | (SGL_RS05540 and SGL_RS05545 and SGL_RS05550) or (SGL_RS05540 and SGL_RS05545 and SGL_RS09080) or (SGL_RS05540 and SGL_RS05550 and SGL_RS09075) or (SGL_RS05540 and SGL_RS09075 and SGL_RS09080) or (SGL_RS05545 and SGL_RS05550 and SGL_RS09865) or (SGL_RS05545 and SGL_RS09080 and SGL_RS09865) or (SGL_RS05550 and SGL_RS09075 and SGL_RS09865) or (SGL_RS09075 and SGL_RS09080 and SGL_RS09865) | -
ATP synthase (four protons for one ATP) (periplasm) | 3 ADP C10H12N5O10P2 [cytosol] + 14 H+ [periplasm] + 3 Phosphate [cytosol] → 3 H2O [cytosol] + 3 ATP C10H12N5O13P3 [cytosol] + 11 H+ [cytosol] | several | - | SGL_RS02670 and SGL_RS02675 and SGL_RS02680 and SGL_RS02685 and SGL_RS02690 and SGL_RS02695 and SGL_RS02700 and SGL_RS02705 and SGL_RS09705 and SGL_RS09710 | -
ATP synthetase(u) | 3 ADP C10H12N5O10P2 [cytosol] + 14 H+ [thylakoid lumen] + 3 Phosphate [cytosol] → 3 H2O [cytosol] + 3 ATP C10H12N5O13P3 [cytosol] + 11 H+ [cytosol] | several | - | SGL_RS02670 and SGL_RS02675 and SGL_RS02680 and SGL_RS02685 and SGL_RS02690 and SGL_RS02695 and SGL_RS02700 and SGL_RS02705 and SGL_RS09705 and SGL_RS09710 | -